Fischerella-sp-NIES-3754 (paromita98/RECONSTRUCTION-OF-GENOME-SCALE-METABOLIC-MODEL): L-arginine biosynthesis IV (archaebacteria)
Organism: an organism or community that the file does not name
5 reactions and 5 genes.

1. hydrogen-carbonate:L-glutamine amido-ligase (ADP-forming, carbamate-phosphorylating), EC 6.3.5.5, 2.7.2.9
   H2O + 2 ATP + L-Glutamine + H2CO3 → Phosphate + 2 H+ + 2 ADP + L-Glutamate + Carbamoylphosphate  (cytosol)
   Genes: NZ_AP017305_1_2350194_2349073 and NZ_AP017305_1_4456975_4453694
   KEGG R00575; MetaNetX MNXR96485

2. Carbamoyl-phosphate:L-ornithine carbamoyltransferase, EC 2.1.3.3
   Carbamoylphosphate + Ornithine → Phosphate + H+ + Citrulline  (cytosol)
   Genes: NZ_AP017305_1_3352967_3353866
   KEGG R01398; MetaNetX MNXR102137

3. L-Citrulline:L-aspartate ligase (AMP-forming), EC 6.3.4.5
   ATP + L-Aspartate + Citrulline → PPi + 2 H+ + AMP + L-Argininosuccinate  (cytosol)
   Genes: NZ_AP017305_1_3363133_3364329
   MetaNetX MNXR95949

4. 2-(Nomega-L-arginino)succinate arginine-lyase (fumarate-forming), EC 4.3.2.1
   L-Argininosuccinate ⇌ Fumarate + L-Arginine  (cytosol)
   Genes: NZ_AP017305_1_173766_172399
   MetaNetX MNXR95948

5. rxn07456, EC 6.3.5.5, 2.7.2.9
   NH3 + 2 ATP + H2CO3 → Phosphate + 2 H+ + 2 ADP + Carbamoylphosphate  (cytosol)
   Genes: NZ_AP017305_1_2350194_2349073 and NZ_AP017305_1_4456975_4453694
   KEGG R07641; MetaNetX MNXR96486

Genes: NZ_AP017305_1_2350194_2349073, NZ_AP017305_1_4456975_4453694, NZ_AP017305_1_173766_172399, NZ_AP017305_1_3352967_3353866, NZ_AP017305_1_3363133_3364329